Lactobacillus plantarum strain M92C (Tjmoutinho/Lactobacillus): Glycerolipid metabolism
Organism: Lactiplantibacillus plantarum
4 reactions and 14 genes.
The model file names no subsystems; reactions are grouped by the subsystem or pathway that their identifiers have in BiGG, VMH, KEGG or MetaCyc, so a group may be only a fragment of its pathway.

- ATP + Glycerol <=> ADP + H+ + Glycerol-3-phosphate in the cytosol. ATP:glycerol 3-phosphotransferase (EC 2.7.1.30), encoded by 1590_._596_._peg_._1938 or 1590_._596_._peg_._2874 or 1590_._596_._peg_._3344 or 1590_._596_._peg_._3426.
- NAD + Glycerol <=> NADH + H+ + D-Glyceraldehyde in the cytosol. Glycerol:NAD+ oxidoreductase (EC 1.1.1.-, 1.1.1.1, 1.1.1.21), encoded by 1590_._596_._peg_._1666 or 1590_._596_._peg_._1813 or 1590_._596_._peg_._2066 or 1590_._596_._peg_._2894 or 1590_._596_._peg_._3171 or 1590_._596_._peg_._335 or 1590_._596_._peg_._3478.
- H2O + NAD + D-Glyceraldehyde => NADH + 2 H+ + Glycerate in the cytosol. D-Glyceraldehyde:NAD+ oxidoreductase (EC 1.2.1.3), encoded by 1590_._596_._peg_._2718.
- NAD + 1,3-Propanediol <=> NADH + H+ + 3-Hydroxypropanal in the cytosol. propane-1,3-diol:NAD+ 1-oxidoreductase (EC 1.1.1.202), encoded by (1590_._596_._peg_._321 or 1590_._596_._peg_._322) or (1590_._596_._peg_._321 or 1590_._596_._peg_._322).

Genes: 1590_._596_._peg_._1938, 1590_._596_._peg_._2874, 1590_._596_._peg_._3344, 1590_._596_._peg_._3426, 1590_._596_._peg_._1666, 1590_._596_._peg_._1813, 1590_._596_._peg_._2066, 1590_._596_._peg_._2894, 1590_._596_._peg_._3171, 1590_._596_._peg_._335, 1590_._596_._peg_._3478, 1590_._596_._peg_._321, 1590_._596_._peg_._322, 1590_._596_._peg_._2718